17428 (SBRG/Pseudomonas_putida_GEMs): Transport, Inner Membrane (part 2 of 2)
Organism: an organism or community that the file does not name
292 reactions and 243 genes.
The model file names no subsystems; reactions are grouped by the subsystem or pathway that their identifiers have in BiGG, VMH, KEGG or MetaCyc, so a group may be only a fragment of its pathway.

154. OxalateH antiporter periplasm (OXAtpp)
   H+ [cytosol] + Oxalate [compartment p] <=> H+ [compartment p] + Oxalate [cytosol]

155. methyltoluene passive diffusion (O_XYLtppi)
   O methyltoluene [compartment p] => O methyltoluene [cytosol]

156. phosphatidate transport via ABC system n C120 periplasm (PA120abcpp)
   ATP [cytosol] + H2O [cytosol] + 1,2-didodecanoyl-sn-glycerol 3-phosphate [cytosol] => ADP [cytosol] + H+ [cytosol] + 1,2-didodecanoyl-sn-glycerol 3-phosphate [compartment p] + Phosphate [cytosol]
   Genes: PP_4935

157. phosphatidate transport via ABC system n C160 periplasm (PA160abcpp)
   ATP [cytosol] + H2O [cytosol] + 1,2-dihexadecanoyl-sn-glycerol 3-phosphate [cytosol] => ADP [cytosol] + H+ [cytosol] + 1,2-dihexadecanoyl-sn-glycerol 3-phosphate [compartment p] + Phosphate [cytosol]
   Genes: PP_4935

158. phosphatidate transport via ABC system n C161 periplasm (PA161abcpp)
   ATP [cytosol] + H2O [cytosol] + 1,2-dihexadec-9-enoyl-sn-glycerol 3-phosphate [cytosol] => ADP [cytosol] + H+ [cytosol] + 1,2-dihexadec-9-enoyl-sn-glycerol 3-phosphate [compartment p] + Phosphate [cytosol]
   Genes: PP_4935

159. phosphatidate transport via ABC system n C180 periplasm (PA180abcpp)
   ATP [cytosol] + H2O [cytosol] + 1,2-dioctadecanoyl-sn-glycerol 3-phosphate [cytosol] => ADP [cytosol] + H+ [cytosol] + 1,2-dioctadecanoyl-sn-glycerol 3-phosphate [compartment p] + Phosphate [cytosol]
   Genes: PP_4935

160. phosphatidate transport via ABC system n C181 periplasm (PA181abcpp)
   ATP [cytosol] + H2O [cytosol] + 1,2-dioctadec-11-enoyl-sn-glycerol 3-phosphate [cytosol] => ADP [cytosol] + H+ [cytosol] + 1,2-dioctadec-11-enoyl-sn-glycerol 3-phosphate [compartment p] + Phosphate [cytosol]
   Genes: PP_4935

161. Phenylacetic acid transport via sodium symport MSF (PACt3)
   Sodium [compartment p] + Phenylacetic acid [compartment p] <=> Sodium [cytosol] + Phenylacetic acid [cytosol]
   Genes: PP_3272

162. Lead transport diffusion (PB2tpp)
   Pb2 [compartment p] => Pb2 [cytosol]

163. phosphatidylethanolamine transport via ABC system n C120 periplasm (PE120abcpp)
   ATP [cytosol] + H2O [cytosol] + Phosphatidylethanolamine (didodecanoyl, n-C12:0) [cytosol] => ADP [cytosol] + H+ [cytosol] + Phosphatidylethanolamine (didodecanoyl, n-C12:0) [compartment p] + Phosphate [cytosol]
   Genes: PP_4935
   MetaNetX MNXR102441

164. phosphatidylethanolamine transport via ABC system n C140 periplasm (PE140abcpp)
   ATP [cytosol] + H2O [cytosol] + Phosphatidylethanolamine (ditetradecanoyl, n-C14:0) [cytosol] => ADP [cytosol] + H+ [cytosol] + Phosphatidylethanolamine (ditetradecanoyl, n-C14:0) [compartment p] + Phosphate [cytosol]
   Genes: PP_4935
   MetaNetX MNXR102442

165. phosphatidylethanolamine transport via ABC system n C141 periplasm (PE141abcpp)
   ATP [cytosol] + H2O [cytosol] + Phosphatidylethanolamine (ditetradec-7-enoyl, n-C14:1) [cytosol] => ADP [cytosol] + H+ [cytosol] + Phosphatidylethanolamine (ditetradec-7-enoyl, n-C14:1) [compartment p] + Phosphate [cytosol]
   Genes: PP_4935
   MetaNetX MNXR102443

166. phosphatidylethanolamine transport via ABC system n C160 periplasm (PE160abcpp)
   ATP [cytosol] + H2O [cytosol] + Phosphatidylethanolamine (dihexadecanoyl, n-C16:0) [cytosol] => ADP [cytosol] + H+ [cytosol] + Phosphatidylethanolamine (dihexadecanoyl, n-C16:0) [compartment p] + Phosphate [cytosol]
   Genes: PP_4935

167. phosphatidylethanolamine transport via ABC system n C161 periplasm (PE161abcpp)
   ATP [cytosol] + H2O [cytosol] + Phosphatidylethanolamine (dihexadec-9enoyl, n-C16:1) [cytosol] => ADP [cytosol] + H+ [cytosol] + Phosphatidylethanolamine (dihexadec-9enoyl, n-C16:1) [compartment p] + Phosphate [cytosol]
   Genes: PP_4935
   MetaNetX MNXR102445

168. phosphatidylethanolamine transport via ABC system n C180 periplasm (PE180abcpp)
   ATP [cytosol] + H2O [cytosol] + Phosphatidylethanolamine (dioctadecanoyl, n-C18:0) [cytosol] => ADP [cytosol] + H+ [cytosol] + Phosphatidylethanolamine (dioctadecanoyl, n-C18:0) [compartment p] + Phosphate [cytosol]
   Genes: PP_4935

169. phosphatidylethanolamine transport via ABC system n C181 periplasm (PE181abcpp)
   ATP [cytosol] + H2O [cytosol] + Phosphatidylethanolamine (dioctadec-11-enoyl, n-C18:1) [cytosol] => ADP [cytosol] + H+ [cytosol] + Phosphatidylethanolamine (dioctadec-11-enoyl, n-C18:1) [compartment p] + Phosphate [cytosol]
   Genes: PP_4935
   MetaNetX MNXR102459

170. phosphatidylglycerol transport via ABC system n C120 periplasm (PG120abcpp)
   ATP [cytosol] + H2O [cytosol] + Phosphatidylglycerol (didodecanoyl, n-C12:0) [cytosol] => ADP [cytosol] + H+ [cytosol] + Phosphatidylglycerol (didodecanoyl, n-C12:0) [compartment p] + Phosphate [cytosol]
   Genes: PP_4935
   MetaNetX MNXR102516

171. phosphatidylglycerol transport via ABC system n C140 periplasm (PG140abcpp)
   ATP [cytosol] + H2O [cytosol] + Phosphatidylglycerol (ditetradecanoyl, n-C14:0) [cytosol] => ADP [cytosol] + H+ [cytosol] + Phosphatidylglycerol (ditetradecanoyl, n-C14:0) [compartment p] + Phosphate [cytosol]
   Genes: PP_4935
   MetaNetX MNXR102517

172. phosphatidylglycerol transport via ABC system n C141 periplasm (PG141abcpp)
   ATP [cytosol] + H2O [cytosol] + Phosphatidylglycerol (ditetradec-7-enoyl, n-C14:1) [cytosol] => ADP [cytosol] + H+ [cytosol] + Phosphatidylglycerol (ditetradec-7-enoyl, n-C14:1) [compartment p] + Phosphate [cytosol]
   Genes: PP_4935
   MetaNetX MNXR102518

173. phosphatidylglycerol transport via ABC system n C160 periplasm (PG160abcpp)
   ATP [cytosol] + H2O [cytosol] + Phosphatidylglycerol (dihexadecanoyl, n-C16:0) [cytosol] => ADP [cytosol] + H+ [cytosol] + Phosphatidylglycerol (dihexadecanoyl, n-C16:0) [compartment p] + Phosphate [cytosol]
   Genes: PP_4935

174. phosphatidylglycerol transport via ABC system n C161 periplasm (PG161abcpp)
   ATP [cytosol] + H2O [cytosol] + Phosphatidylglycerol (dihexadec-9-enoyl, n-C16:1) [cytosol] => ADP [cytosol] + H+ [cytosol] + Phosphatidylglycerol (dihexadec-9-enoyl, n-C16:1) [compartment p] + Phosphate [cytosol]
   Genes: PP_4935

175. phosphatidylglycerol transport via ABC system n C180 periplasm (PG180abcpp)
   ATP [cytosol] + H2O [cytosol] + Phosphatidylglycerol (dioctadecanoyl, n-C18:0) [cytosol] => ADP [cytosol] + H+ [cytosol] + Phosphatidylglycerol (dioctadecanoyl, n-C18:0) [compartment p] + Phosphate [cytosol]
   Genes: PP_4935

176. phosphatidylglycerol transport via ABC system n C181 periplasm (PG181abcpp)
   ATP [cytosol] + H2O [cytosol] + Phosphatidylglycerol (dioctadec-11-enoyl, n-C18:1) [cytosol] => ADP [cytosol] + H+ [cytosol] + Phosphatidylglycerol (dioctadec-11-enoyl, n-C18:1) [compartment p] + Phosphate [cytosol]
   Genes: PP_4935
   MetaNetX MNXR102524

177. phosphatidylglycerophosphate transport via ABC system n C120 periplasm (PGP120abcpp)
   ATP [cytosol] + H2O [cytosol] + Phosphatidylglycerophosphate (didodecanoyl, n-C12:0) [cytosol] => ADP [cytosol] + H+ [cytosol] + Phosphatidylglycerophosphate (didodecanoyl, n-C12:0) [compartment p] + Phosphate [cytosol]
   Genes: PP_4935
   MetaNetX MNXR102550

178. phosphatidylglycerophosphate transport via ABC system n C140 periplasm (PGP140abcpp)
   ATP [cytosol] + H2O [cytosol] + Phosphatidylglycerophosphate (ditetradecanoyl, n-C14:0) [cytosol] => ADP [cytosol] + H+ [cytosol] + Phosphatidylglycerophosphate (ditetradecanoyl, n-C14:0) [compartment p] + Phosphate [cytosol]
   Genes: PP_4935
   MetaNetX MNXR102551

179. phosphatidylglycerophosphate transport via ABC system n C141 periplasm (PGP141abcpp)
   ATP [cytosol] + H2O [cytosol] + Phosphatidylglycerophosphate (ditetradec-7-enoyl, n-C14:1) [cytosol] => ADP [cytosol] + H+ [cytosol] + Phosphatidylglycerophosphate (ditetradec-7-enoyl, n-C14:1) [compartment p] + Phosphate [cytosol]
   Genes: PP_4935
   MetaNetX MNXR102552

180. phosphatidylglycerophosphate transport via ABC system n C160 periplasm (PGP160abcpp)
   ATP [cytosol] + H2O [cytosol] + Phosphatidylglycerophosphate (dihexadecanoyl, n-C16:0) [cytosol] => ADP [cytosol] + H+ [cytosol] + Phosphatidylglycerophosphate (dihexadecanoyl, n-C16:0) [compartment p] + Phosphate [cytosol]
   Genes: PP_4935

181. phosphatidylglycerophosphate transport via ABC system n C161 periplasm (PGP161abcpp)
   ATP [cytosol] + H2O [cytosol] + Phosphatidylglycerophosphate (dihexadec-9-enoyl, n-C16:1) [cytosol] => ADP [cytosol] + H+ [cytosol] + Phosphatidylglycerophosphate (dihexadec-9-enoyl, n-C16:1) [compartment p] + Phosphate [cytosol]
   Genes: PP_4935

182. phosphatidylglycerophosphate transport via ABC system n C180 periplasm (PGP180abcpp)
   ATP [cytosol] + H2O [cytosol] + Phosphatidylglycerophosphate (dioctadecanoyl, n-C18:0) [cytosol] => ADP [cytosol] + H+ [cytosol] + Phosphatidylglycerophosphate (dioctadecanoyl, n-C18:0) [compartment p] + Phosphate [cytosol]
   Genes: PP_4935

183. phosphatidylglycerophosphate transport via ABC system n C181 periplasm (PGP181abcpp)
   ATP [cytosol] + H2O [cytosol] + Phosphatidylglycerophosphate (dioctadec-11-enoyl, n-C18:1) [cytosol] => ADP [cytosol] + H+ [cytosol] + Phosphatidylglycerophosphate (dioctadec-11-enoyl, n-C18:1) [compartment p] + Phosphate [cytosol]
   Genes: PP_4935
   MetaNetX MNXR102558

184. L phenylalanine reversible transport via proton symport periplasm (PHEt2rpp)
   H+ [compartment p] + L-Phenylalanine [compartment p] <=> H+ [cytosol] + L-Phenylalanine [cytosol]
   Genes: PP_4492 or PP_4495 or PP_0927

185. phenylpyruvate transport in via proton symport (PHPYRtpp)
   H+ [compartment p] + Phenylpyruvate [compartment p] <=> H+ [cytosol] + Phenylpyruvate [cytosol]

186. phosphate transport inout via three Na symporter periplasm (PIt7ipp)
   3 Sodium [compartment p] + Phosphate [compartment p] => 3 Sodium [cytosol] + Phosphate [cytosol]
   Genes: PP_0145 Closed in the default model.

187. Pantothenate sodium symporter periplasm (PNTOt4pp)
   Sodium [compartment p] + (R)-Pantothenate [compartment p] => Sodium [cytosol] + (R)-Pantothenate [cytosol]
   Genes: PP_4524

188. NaPropionate symporter periplasm (PPAt4pp)
   Sodium [compartment p] + Propionate (n-C3:0) [compartment p] => Sodium [cytosol] + Propionate (n-C3:0) [cytosol]
   MetaNetX MNXR103093

189. pyrrolo quinoline quinone transport inner membrane (PQQH2tpp)
   Reduced pyrroloquinoline-quinone [cytosol] <=> Reduced pyrroloquinoline-quinone [compartment p]

190. pyrrolo quinoline quinone transport inner membrane (PQQtpp)
   Pyrroloquinoline-quinone [cytosol] <=> Pyrroloquinoline-quinone [compartment p]

191. L Prolinylglycine Pro Gly transport via ABC system periplasm (PROGLYabcpp)
   ATP [cytosol] + H2O [cytosol] + L-Prolinylglycine [compartment p] => ADP [cytosol] + H+ [cytosol] + Phosphate [cytosol] + L-Prolinylglycine [cytosol]
   Genes: (PP_0882 or PP_0884 or PP_0885) and PP_0881 and PP_0880 and PP_0879 and PP_0878

192. L proline transport via ABC system periplasm (PROabcpp)
   ATP [cytosol] + H2O [cytosol] + L-Proline [compartment p] => ADP [cytosol] + H+ [cytosol] + Phosphate [cytosol] + L-Proline [cytosol]
   Genes: (PP_1297 and PP_1299 and PP_1300 and PP_1298) or (PP_0868 and (PP_0869 or PP_0871) and PP_0870)

193. L proline transport in via proton symport periplam (PROt2rpp)
   H+ [compartment p] + L-Proline [compartment p] => H+ [cytosol] + L-Proline [cytosol]
   Genes: PP_2914 or PP_5031 or PP_1059

194. NaProline L symporter periplasm (PROt4pp)
   Sodium [compartment p] + L-Proline [compartment p] => Sodium [cytosol] + L-Proline [cytosol]
   Genes: PP_4946

195. putrescine transport via ABC system periplasm (PTRCabcpp), EC 3.6.3.31
   ATP [cytosol] + H2O [cytosol] + Putrescine [compartment p] => ADP [cytosol] + H+ [cytosol] + Phosphate [cytosol] + Putrescine [cytosol]
   Genes: (PP_0411 and PP_0413 and PP_0414 and PP_0412) or (PP_5180 and PP_5179 and PP_5178 and PP_5177) or (PP_5181 and PP_5179 and PP_5178 and PP_5177) or (PP_3147 and PP_5179 and PP_5178 and PP_5177) or (PP_5341 and PP_5179 and PP_5178 and PP_5177) or (PP_0873 and PP_5179 and PP_5178 and PP_5177)

196. putrescine transport in via proton symport (PTRCt2pp)
   H+ [compartment p] + Putrescine [compartment p] => H+ [cytosol] + Putrescine [cytosol]
   Genes: PP_1229 or PP_2586

197. pyridoxamine import (PYDAMtpp)
   Pyridoxamine [compartment p] => Pyridoxamine [cytosol]

198. p methyltoluene passive diffusion (P_XYLtpp)
   P-methyltoluene [compartment p] => P-methyltoluene [cytosol]

199. Quinateproton symport transport (QUINtpp)
   H+ [compartment p] + Quinate [compartment p] <=> H+ [cytosol] + Quinate [cytosol]
   Genes: PP_2553

200. R 3 Hydroxy acid transport diffusion C100 periplasm (RHA100tpp)
   3 hydroxydecanoic acid [compartment p] <=> 3 hydroxydecanoic acid [cytosol]

201. R 3 Hydroxy acid transport diffusion C101 periplasm (RHA101tpp)
   3 Hydroxy 4Z decenic acid [compartment p] <=> 3 Hydroxy 4Z decenic acid [cytosol]

202. R 3 Hydroxy acid transport diffusion C120 periplasm (RHA120tpp)
   3 Hydroxydodecanoic acid [compartment p] <=> 3 Hydroxydodecanoic acid [cytosol]

203. R 3 Hydroxy acid transport diffusion C121d6 periplasm (RHA121d6tpp)
   3 Hydroxydodecanoic 6 en acid [compartment p] <=> 3 Hydroxydodecanoic 6 en acid [cytosol]

204. R 3 Hydroxy acid transport diffusion C121 periplasm (RHA121tpp)
   3 Hydroxydodecanoic 5 en acid [compartment p] <=> 3 Hydroxydodecanoic 5 en acid [cytosol]

205. R 3 Hydroxy acid transport diffusion C140 periplasm (RHA140tpp)
   3 Hydroxytetradecanoic acid [compartment p] <=> 3 Hydroxytetradecanoic acid [cytosol]

206. R 3 Hydroxy acid transport diffusion C141 periplasm (RHA141d5tpp)
   3 hydroxy 5Z tetradecenic acid [compartment p] <=> 3 hydroxy 5Z tetradecenic acid [cytosol]

207. R 3 Hydroxy acid transport diffusion C141 periplasm (RHA141tpp)
   3 hydroxy cis myristol 7 en [compartment p] <=> 3 hydroxy cis myristol 7 en [cytosol]

208. R 3 Hydroxy acid transport diffusion C142 periplasm (RHA142tpp)
   3 hydroxy 5Z 8Z tetradecedienic acid [compartment p] <=> 3 hydroxy 5Z 8Z tetradecedienic acid [cytosol]

209. R 3 Hydroxy acid transport diffusion C160 periplasm (RHA160tpp)
   3 Hydroxyhexadecanoic acid [compartment p] <=> 3 Hydroxyhexadecanoic acid [cytosol]

210. R 3 Hydroxy acid transport diffusion C50 periplasm (RHA50tpp)
   3 Hydroxypentanoic acid [compartment p] <=> 3 Hydroxypentanoic acid [cytosol]

211. R 3 Hydroxy acid transport diffusion C60 periplasm (RHA60tpp)
   3 hydroxyhexanoic acid [compartment p] <=> 3 hydroxyhexanoic acid [cytosol]

212. R 3 Hydroxy acid transport diffusion C70 periplasm (RHA70tpp)
   3 hydroxyheptanoic acid [compartment p] <=> 3 hydroxyheptanoic acid [cytosol]

213. R 3 Hydroxy acid transport diffusion C80 periplasm (RHA80tpp)
   3 hydroxyoctanoic acid [compartment p] <=> 3 hydroxyoctanoic acid [cytosol]

214. R 3 Hydroxy acid transport diffusion C90 periplasm (RHA90tpp)
   3 hydroxynonanoic acid [compartment p] <=> 3 hydroxynonanoic acid [cytosol]

215. R 3 Hydroxyphenyl acid transport diffusion C100 periplasm (RHAP100tpp)
   3 Hydroxy 10 phenyldecanoic acid [compartment p] <=> 3 Hydroxy 10 phenyldecanoic acid [cytosol]

216. R 3 Hydroxyphenyl acid transport diffusion C40 periplasm (RHAP40tpp)
   3 Hydroxyphenylbutanoic acid [compartment p] <=> 3 Hydroxyphenylbutanoic acid [cytosol]

217. R 3 Hydroxyphenyl acid transport diffusion C50 periplasm (RHAP50tpp)
   3 Hydroxy 5 phenylpentanoic acic [compartment p] <=> 3 Hydroxy 5 phenylpentanoic acic [cytosol]

218. R 3 Hydroxyphenyl acid transport diffusion C60 periplasm (RHAP60tpp)
   3 Hydroxy 6 phenylhexanoic acid [compartment p] <=> 3 Hydroxy 6 phenylhexanoic acid [cytosol]

219. R 3 Hydroxyphenyl acid transport diffusion C70 periplasm (RHAP70tpp)
   3 Hydroxy 7 phenylheptanoic acid [compartment p] <=> 3 Hydroxy 7 phenylheptanoic acid [cytosol]

220. R 3 Hydroxyphenyl acid transport diffusion C80 periplasm (RHAP80tpp)
   3 Hydroxy 8 phenyloctanoic acid [compartment p] <=> 3 Hydroxy 8 phenyloctanoic acid [cytosol]

221. R 3 Hydroxyphenyl acid transport diffusion C90 periplasm (RHAP90tpp)
   3 Hydroxy 9 phenylnonanoic acid [compartment p] <=> 3 Hydroxy 9 phenylnonanoic acid [cytosol]

222. R 3 Hydroxyacetylthio acid transport diffusion C40 periplasm (RHAT40tpp)
   3 Hydroxy 4 acetylthiobutanoic acid [compartment p] <=> 3 Hydroxy 4 acetylthiobutanoic acid [cytosol]

223. R 3 Hydroxyacetylthio acid transport diffusion C60 periplasm (RHAT60tpp)
   3 Hydroxy 6acetylthiohexanoic acid [compartment p] <=> 3 Hydroxy 6acetylthiohexanoic acid [cytosol]

224. D ribose transport via ABC system periplasm (RIBabcpp), EC 3.6.3.17
   ATP [cytosol] + H2O [cytosol] + D-Ribose [compartment p] => ADP [cytosol] + H+ [cytosol] + Phosphate [cytosol] + D-Ribose [cytosol]
   Genes: PP_2455 and PP_2454 and PP_2456 and rbsD [PP_2459]

225. antimonite ireversible transport via symport periplasm (SBO3rt2pp)
   H+ [compartment p] + Antimonite [compartment p] => H+ [cytosol] + Antimonite [cytosol]

226. L serine reversible transport via proton symport periplasm (SERt2rpp)
   H+ [compartment p] + L-Serine [compartment p] <=> H+ [cytosol] + L-Serine [cytosol]
   Genes: PP_3589

227. L serine via sodium symport periplasm (SERt4pp)
   Sodium [compartment p] + L-Serine [compartment p] => Sodium [cytosol] + L-Serine [cytosol]
   Genes: PP_2443

228. shikimate transport in via proton symport periplasm (SKMt2pp)
   H+ [compartment p] + Shikimate [compartment p] => H+ [cytosol] + Shikimate [cytosol]
   Genes: PP_2553

229. sulfite transport via ABC system periplasm (SO3abcpp)
   ATP [cytosol] + H2O [cytosol] + Sulfite [compartment p] => ADP [cytosol] + H+ [cytosol] + Phosphate [cytosol] + Sulfite [cytosol]
   Genes: (PP_5168 and PP_5170 and PP_5169 and PP_4305) or (PP_5168 and PP_5171 and PP_5170 and PP_5169)
   MetaNetX MNXR104458

230. sulfate transport via sodium symport (SO4t4pp_1)
   Sodium [compartment p] + Sulfate [compartment p] => Sodium [cytosol] + Sulfate [cytosol]
   Genes: PP_3931

231. spermidine transport via ABC system periplasm (SPMDabcpp), EC 3.6.3.31
   ATP [cytosol] + H2O [cytosol] + Spermidine [compartment p] => ADP [cytosol] + H+ [cytosol] + Phosphate [cytosol] + Spermidine [cytosol]
   Genes: PP_0411 and PP_0413 and PP_0414 and PP_0412

232. sulfoacetate transport via ABC system periplasm (SULFACabcpp)
   ATP [cytosol] + H2O [cytosol] + Sulfoacetate [compartment p] => ADP [cytosol] + H+ [cytosol] + Phosphate [cytosol] + Sulfoacetate [cytosol]
   Genes: (PP_0233 and PP_0232 and PP_0231) or (PP_0237 and PP_0240 and PP_0239)

233. T4HCINNM transport via diffusion periplasm (T4HCINNMtpp)
   Trans 4 Hydroxycinnamate [compartment p] <=> Trans 4 Hydroxycinnamate [cytosol]

234. taurine transport via ABC system periplasm (TAURabcpp), EC 3.6.3.36
   ATP [cytosol] + H2O [cytosol] + Taurine [compartment p] => ADP [cytosol] + H+ [cytosol] + Phosphate [cytosol] + Taurine [cytosol]
   Genes: (PP_0233 and PP_0232 and PP_0231) or (PP_0237 and PP_0240 and PP_0239)

235. Thiocyanate transport via diffusion periplasm to periplasm (TCYNTtpp)
   Thiocyanate [compartment p] <=> Thiocyanate [cytosol]
   Genes: PP_s0001

236. thioldisulfide reductase DsbC (TDSR1)
   Protein disulfide isomerase II (oxidized) [compartment p] + Fused thiol:disulfide interchange protein (reduced) [cytosol] => Protein disulfide isomerase II (reduced) [compartment p] + Fused thiol:disulfide interchange protein (oxidized) [cytosol]
   Genes: (PP_1469 and PP_0561) or (PP_1469 and PP_4235)

237. thioldisulfide reductase DsbG (TDSR2)
   Fused thiol:disulfide interchange protein (reduced) [cytosol] + Periplasmic disulfide isomerase/thiol-disulphide oxidase (oxidized) [compartment p] => Fused thiol:disulfide interchange protein (oxidized) [cytosol] + Periplasmic disulfide isomerase/thiol-disulphide oxidase (reduced) [compartment p]
   Genes: (PP_4235 and PP_4237) or (PP_0561 and PP_4237)

238. thymine transport out via proton antiport periplasm (THYMt4pp)
   H+ [compartment p] + Thymine [compartment p] => H+ [cytosol] + Thymine [cytosol]
   Genes: PP_4035

239. Trinitrotoluene transport via diffusion periplasm to cytosol irreversible (TNTtpp)
   2 4 6 Trinitrotoluene [compartment p] => 2 4 6 Trinitrotoluene [cytosol]

240. Toluene transport via diffusion (TOLtpp)
   Toluene [compartment p] => Toluene [cytosol]

241. L tryptophan reversible transport via proton symport periplasm (TRPt2rpp)
   H+ [compartment p] + L-Tryptophan [compartment p] <=> H+ [cytosol] + L-Tryptophan [cytosol]
   Genes: PP_0927 or PP_4492

242. Tetracycline transport (TTRCYCt2pp)
   H+ [compartment p] + Tetracycline [compartment p] => H+ [cytosol] + Tetracycline [cytosol]

243. L tyrosine reversible transport via proton symport periplasm (TYRt2rpp)
   H+ [compartment p] + L-Tyrosine [compartment p] <=> H+ [cytosol] + L-Tyrosine [cytosol]
   Genes: PP_4492 or PP_4495 or PP_0927

244. uracil transport in via proton symport periplasm (URAt2pp)
   H+ [compartment p] + Uracil [compartment p] => H+ [cytosol] + Uracil [cytosol]
   Genes: PP_0745 or PP_4290 or PP_3992 or PP_4643

245. urea reversible transport via proton symport 2 H (UREA2t2pp)
   2 H+ [compartment p] + Urea [compartment p] => 2 H+ [cytosol] + Urea [cytosol]
   Genes: PP_4302

246. Urea transport via facilitate diffusion periplasm (UREAtpp)
   Urea [compartment p] <=> Urea [cytosol]
   Genes: PP_1076

247. L valine transport via ABC system periplasm (VALabcpp)
   ATP [cytosol] + H2O [cytosol] + L-Valine [compartment p] => ADP [cytosol] + H+ [cytosol] + Phosphate [cytosol] + L-Valine [cytosol]
   Genes: (PP_1137 and PP_1138 and PP_1139 and PP_1140 and PP_1141) or (PP_4863 and PP_4864 and PP_4866 and PP_4867 and PP_4865) or (PP_1137 and PP_1138 and PP_1139 and PP_1140 and PP_1141) or (PP_1297 and PP_1299 and PP_1300 and PP_1298)

248. L valine reversible transport via proton symport periplasm (VALt2rpp)
   H+ [compartment p] + L-Valine [compartment p] <=> H+ [cytosol] + L-Valine [cytosol]
   Genes: PP_4184

249. Vanillateproton symport transport (VANKpp)
   H+ [compartment p] + Vanillate [compartment p] <=> H+ [cytosol] + Vanillate [cytosol]
   Genes: PP_3740

250. Vanillinproton symport transport (VNLNpp)
   H+ [compartment p] + Vanillin [compartment p] <=> H+ [cytosol] + Vanillin [cytosol]
   Genes: PP_3740

251. xanthine transport in via proton symport periplasm (XANt2pp)
   H+ [compartment p] + Xanthine [compartment p] => H+ [cytosol] + Xanthine [cytosol]
   Genes: PP_3992 or PP_0745 or PP_4290 or PP_4643

252. N_Acetylmethionine_sulfoximine transport citoplasm (ACMTSOXINtpp)
   N Acetylmethionine sulfoximine [compartment p] <=> N Acetylmethionine sulfoximine [cytosol]

253. N_Acetylphosphinothricin transport citoplasm (ACPHPHITRNtpp)
   N Acetylphosphinothricin [compartment p] <=> N Acetylphosphinothricin [cytosol]

254. D2ONE transport via diffusion periplasm (D2ONEtpp)
   2 Decanone [compartment p] <=> 2 Decanone [cytosol]

255. D3ONE transport via diffusion periplasm (D3ONEtpp)
   3 Decanone [compartment p] <=> 3 Decanone [cytosol]

256. D4ONE transport via diffusion periplasm (D4ONEtpp)
   4 Decanone [compartment p] <=> 4 Decanone [cytosol]

257. Methionine_sulfoximine transport citoplasm (MTSOXINtpp)
   Methionine sulfoximine [compartment p] <=> Methionine sulfoximine [cytosol]

258. N2ONE transport via diffusion periplasm (N2ONEtpp)
   2 Nonanone [compartment p] <=> 2 Nonanone [cytosol]

259. L_Phosphinothricin transport citoplasm (PPTRNtpp)
   L Phosphinothricin [compartment p] <=> L Phosphinothricin [cytosol]

260. UND2ONE transport via diffusion periplasm (UND2ONEtpp)
   2 Undecanone [compartment p] <=> 2 Undecanone [cytosol]

261. D Tagatose transport via PEPPyr PTS periplasm (TAGptspp)
   Phosphoenolpyruvate [cytosol] + D-Tagatose [compartment p] => Pyruvate [cytosol] + D-Tagatose-1-phosphate [cytosol]
   Genes: None [STM3255] and None [STM3256] and PtsI [STM2432]
   MetaNetX MNXR104711

262. (R)-Propane-1,2-diol facilitated transport (periplasm) (12PPDRtpp)
   (R)-Propane-1,2-diol [compartment p] <=> (R)-Propane-1,2-diol [cytosol]

263. N-Acetyl-D-glucosamine transport via PEP:Pyr PTS  (periplasm) (ACGAptspp)
   N-Acetyl-D-glucosamine [compartment p] + Phosphoenolpyruvate [cytosol] => N-Acetyl-D-glucosamine 6-phosphate [cytosol] + Pyruvate [cytosol]
   Genes: (ptsI [b2416] and crr [b2417] and ptsH [b2415] and ptsG [b1101]) or (ptsH [b2415] and ptsI [b2416] and nagE [b0679])

264. N-acetyl-D-mannosamine transport via PTS  (periplasm) (ACMANAptspp)
   N-Acetyl-D-mannosamine [compartment p] + Phosphoenolpyruvate [cytosol] => N-Acetyl-D-mannosamine 6-phosphate [cytosol] + Pyruvate [cytosol]
   Genes: ptsH [b2415] and manY [b1818] and ptsI [b2416] and manX [b1817] and manZ [b1819]

265. N-acetylneuraminate proton symport (periplasm) (ACNAMt2pp)
   N-Acetylneuraminate [compartment p] + H+ [compartment p] => N-Acetylneuraminate [cytosol] + H+ [cytosol]
   Genes: nanT [b3224]

266. D-allose transport via ABC system (periplasm) (ALLabcpp)
   D-Allose [compartment p] + ATP [cytosol] + H2O [cytosol] => ADP [cytosol] + D-Allose [cytosol] + H+ [cytosol] + Phosphate [cytosol]
   Genes: alsA [b4087] and alsB [b4088] and alsC [b4086]

267. Butyrate transport via proton symport, reversible (periplasm) (BUTt2rpp)
   Butyrate (n-C4:0) [compartment p] + H+ [compartment p] <=> Butyrate (n-C4:0) [cytosol] + H+ [cytosol]
   Genes: atoE [b2223]

268. Dihydroxyacetone transport via facilitated diffusion (periplasm) (DHAtpp)
   Dihydroxyacetone [compartment p] <=> Dihydroxyacetone [cytosol]

269. L-fucose transport via proton symport (periplasm) (FUCtpp)
   L-Fucose [compartment p] + H+ [compartment p] <=> L-Fucose [cytosol] + H+ [cytosol]
   Genes: fucP [b2801]

270. D-galactose transport via ABC system (periplasm) (GALabcpp), EC 3.6.3.17
   ATP [cytosol] + D-Galactose [compartment p] + H2O [cytosol] => ADP [cytosol] + D-Galactose [cytosol] + H+ [cytosol] + Phosphate [cytosol]
   Genes: (mglC [b2148] and mglA [b2149] and mglB [b2150]) or (ytfQ [b4227] and ytfT [b4230] and ytfR [b4485] and yjfF [b4231])

271. Galactitol transport via PEP:Pyr PTS (periplasm) (GALTptspp)
   Galactitol [compartment p] + Phosphoenolpyruvate [cytosol] => Galactitol 1-phosphate [cytosol] + Pyruvate [cytosol]
   Genes: gatC [b2092] and ptsH [b2415] and gatA [b2094] and gatB [b2093] and ptsI [b2416]

272. D-glucosamine transport via PEP:Pyr PTS (periplasm) (GAMptspp)
   D-Glucosamine [compartment p] + Phosphoenolpyruvate [cytosol] => D-Glucosamine 6-phosphate [cytosol] + Pyruvate [cytosol]
   Genes: ptsH [b2415] and ptsI [b2416] and manZ [b1819] and manX [b1817] and manY [b1818]

273. Glycerol-3-phosphate : phosphate antiporter (periplasm) (GLYC3Pt6pp)
   Glycerol 3-phosphate [compartment p] + Phosphate [cytosol] => Glycerol 3-phosphate [cytosol] + Phosphate [compartment p]
   Genes: glpT [b2240]

274. L-Lyxose transport via proton symport (periplasm) (LYXt2pp)
   H+ [compartment p] + L-Lyxose [compartment p] => H+ [cytosol] + L-Lyxose [cytosol]
   Genes: rhaT [b3907]

275. 1-O-methyl-Beta-D-glucuronate transport via proton symport (periplasm) (METGLCURt2pp)
   H+ [compartment p] + 1-O-methyl-Beta-D-glucuronate [compartment p] => H+ [cytosol] + 1-O-methyl-Beta-D-glucuronate [cytosol]
   Genes: uidB [b1616]

276. Mannitol transport via PEP:Pyr PTS (periplasm) (MNLptspp)
   D-Mannitol [compartment p] + Phosphoenolpyruvate [cytosol] => D-Mannitol 1-phosphate [cytosol] + Pyruvate [cytosol]
   Genes: (ptsH [b2415] and mtlA [b3599] and ptsI [b2416]) or (ptsH [b2415] and cmtB [b2934] and cmtA [b2933] and ptsI [b2416]) or (ptsH [b2415] and srlB [b2704] and srlA [b2702] and srlE [b2703] and ptsI [b2416])

277. D-sorbitol transport via PEP:Pyr PTS (periplasm) (SBTptspp)
   Phosphoenolpyruvate [cytosol] + D-Sorbitol [compartment p] => Pyruvate [cytosol] + D-Sorbitol 6-phosphate [cytosol]
   Genes: ptsI [b2416] and srlB [b2704] and srlE [b2703] and srlA [b2702] and ptsH [b2415]

278. Uridine transport in via proton symport (periplasm) (URIt2pp)
   H+ [compartment p] + Uridine [compartment p] => H+ [cytosol] + Uridine [cytosol]
   Rhea http://identifiers.org/rhea/29951, http://identifiers.org/rhea/29952

279. 4 hydroxyphenylacetate transport in via proton symport periplasm (4HOXPACt2pp)
   4-Hydroxyphenylacetate [compartment p] + H+ [compartment p] => 4-Hydroxyphenylacetate [cytosol] + H+ [cytosol]

280. L arabinose transport via proton antiport periplasm (ARBt3ipp)
   L-Arabinose [cytosol] + H+ [compartment p] => L-Arabinose [compartment p] + H+ [cytosol]
   Genes: PP_2428
   MetaNetX MNXR95937

281. L-arabinose transport via ABC system (periplasm) (ARBabcpp), EC 3.6.3.17
   L-Arabinose [compartment p] + ATP [cytosol] + H2O [cytosol] => ADP [cytosol] + L-Arabinose [cytosol] + H+ [cytosol] + Phosphate [cytosol]
   Genes: araH [b4460] and araF [b1901] and araG [b1900]

282. L cysteine uptake via ABC system periplasm (CYSabcpp), EC 3.6.3.21
   ATP [cytosol] + L-Cysteine [compartment p] + H2O [cytosol] => ADP [cytosol] + L-Cysteine [cytosol] + H+ [cytosol] + Phosphate [cytosol]
   Genes: PP_0225 and PP_0227 and PP_0226

283. L cysteine export via facilitated transport (CYStpp)
   L-Cysteine [cytosol] => L-Cysteine [compartment p]
   Genes: PP_2872

284. L homoserineserine efflux via proton symport (HOMt2pp)
   H+ [compartment p] + L-Homoserine [cytosol] => H+ [cytosol] + L-Homoserine [compartment p]
   Genes: PP_2239

285. L homoserine via proton symport (HOMtpp)
   H+ [compartment p] + L-Homoserine [compartment p] => H+ [cytosol] + L-Homoserine [cytosol]

286. protoheme transport via ABC system periplasm to cytosol (PHEME2abcpp)
   ATP [cytosol] + H2O [cytosol] + Protoheme [compartment p] => ADP [cytosol] + H+ [cytosol] + Protoheme [cytosol] + Phosphate [cytosol]
   Genes: PP_4689 and PP_4687 and PP_4688 and PP_4686

287. protoheme transport via ABC system periplasm (PHEMEabcpp), EC 3.6.3.41
   ATP [cytosol] + H2O [cytosol] + Protoheme [cytosol] => ADP [cytosol] + H+ [cytosol] + Protoheme [compartment p] + Phosphate [cytosol]
   Genes: PP_4327 and PP_4326 and PP_4325

288. succinate transport via proton symport 2 H periplasm (SUCCt2_2pp)
   2 H+ [compartment p] + Succinate [compartment p] => 2 H+ [cytosol] + Succinate [cytosol]
   Genes: PP_1188 or PP_2056 or PP_2255

289. Tartrate/succinate antiporter (periplasm) (TARTRt7pp)
   Succinate [cytosol] + L-tartrate [compartment p] <=> Succinate [compartment p] + L-tartrate [cytosol]
   Genes: ttdT [b3063]

290. L threonine transport via ABC system periplasm (THRabcpp)
   ATP [cytosol] + H2O [cytosol] + L-Threonine [compartment p] => ADP [cytosol] + H+ [cytosol] + Phosphate [cytosol] + L-Threonine [cytosol]
   Genes: PP_1137 and PP_1138 and PP_1139 and PP_1140 and PP_1141

291. L threonine efflux transport via proton antiport periplasm (THRt2pp)
   H+ [compartment p] + L-Threonine [cytosol] => H+ [cytosol] + L-Threonine [compartment p]
   Genes: PP_2239

292. L threonine via sodium symport periplasm (THRt4pp)
   Sodium [compartment p] + L-Threonine [compartment p] => Sodium [cytosol] + L-Threonine [cytosol]
   Genes: PP_2443